One subsystem of 40518.0 (lanl/friendlyNets), a genome-scale metabolic model of Ruminococcus bromii: 6 reactions and 4 genes.
The model file names no subsystems; reactions are grouped by the subsystem or pathway that their identifiers have in BiGG, VMH, KEGG or MetaCyc, so a group may be only a fragment of its pathway.

reaction | equation | compartment | EC | gene rule | PMID
UDP-N-acetylmuramoyl-L-alanyl-D-glutamyl-L-lysine:alanyl-D-alanine | Ala-Ala + UDP-N-acetylmuramoyl-L-alanyl-gamma-D-glutamyl-L-lysine + ATP → ADP + Phosphate + H+ + UDPMurAc(oyl-L-Ala-D-gamma-Glu-L-Lys-D-Ala-D-Ala) | cytosol | 6.3.2.10 | WP_117885491.1 | -
UDPMurAc(oyl-L-Ala-D-gamma-Glu-L-Lys-D-Ala-D-Ala):undecaprenyl-phosphate phospho-N-acetylmuramoyl-pentapeptide-transferase | Undecaprenylphosphate + UDPMurAc(oyl-L-Ala-D-gamma-Glu-L-Lys-D-Ala-D-Ala) ⇌ MurAc(oyl-L-Ala-D-gamma-Glu-L-Lys-D-Ala-D-Ala)-diphospho- undecaprenol + UMP | cytosol | 2.7.8.13 | mraY | -
UDP-N-acetylmuramoyl-L-alanyl-gamma-D-glutamyl-meso-2,6-diaminopimeloyl-D-alanyl-D-alanine:undecaprenyl-phosphate phospho-N-acetylmuramoyl-pentapeptide-transferase | UDP-N-acetylmuramoyl-L-alanyl-D-glutamyl-6-carboxy-L-lysyl-D-alanyl- D-alanine + Undecaprenylphosphate ⇌ UMP + Undecaprenyl-diphospho-N-acetylmuramoyl-L-alanyl-D-glutamyl-meso-2-6-diaminopimeloyl-D-alanyl-D-alanine | cytosol | 2.7.8.13 | mraY | -
UDP-N-acetyl-D-glucosamine:undecaprenyl-diphospho-N-acetylmuramoyl-L-alanyl-gamma-D-glutamyl-meso-2,6-diaminopimeloyl-D-alanyl-D-alanine 4-beta-N-acetylglucosaminlytransferase | UDP-N-acetylglucosamine + Undecaprenyl-diphospho-N-acetylmuramoyl-L-alanyl-D-glutamyl-meso-2-6-diaminopimeloyl-D-alanyl-D-alanine ⇌ UDP + Undecaprenyl-diphospho-N-acetylmuramoyl--N-acetylglucosamine-L-ala-D-glu-meso-2-6-diaminopimeloyl-D-ala-D-ala | cytosol | 2.4.1.227 | WP_117886770.1 | -
UDP-N-acetyl-D-glucosamine:N-acetyl-alpha-D-muramyl(oyl-L-Ala-gamma-D-Glu-L-Lys-D-Ala-D-Ala)-diphosphoundecaprenol 4-beta-N-acetylglucosaminlytransferase | UDP-N-acetylglucosamine + MurAc(oyl-L-Ala-D-gamma-Glu-L-Lys-D-Ala-D-Ala)-diphospho- undecaprenol ⇌ Undecaprenyl-diphospho-N-acetylmuramoyl-(N-acetylglucosamine)-L-alanyl-gamma-D-glutamyl-L-lysyl-D-alanyl-D-alanine + UDP | cytosol | 2.4.1.227 | WP_117886770.1 | -
Undecaprenyl-diphosphate phosphohydrolase | H2O + Bactoprenyl diphosphate → Phosphate + 2 H+ + Undecaprenylphosphate | cytosol | 3.6.1.27 | WP_117847384.1 | -

Subsystem: Peptidoglycan biosynthesis